# Homologous recombination - Mesorhizobium ciceri CC1192
KEGG pathway mcic03440
Organism: Mesorhizobium ciceri CC1192 (Prokaryotes > Bacteria > Alphaproteobacteria > Mesorhizobium)
Genes are placed on KEGG's reference pathway by orthology. The organism may not use every step.
Class: Genetic Information Processing > Replication and repair

Genes:
A4R28_05995: single-stranded-DNA-specific exonuclease RecJ [K07462; EC 3.1.-.-]
A4R28_06750: single-stranded DNA-binding protein [K03111]
A4R28_11825: single-stranded DNA-binding protein [K03111]
A4R28_28375: DNA replication/repair protein RecF [K03629]
A4R28_02990: DNA repair protein RecO [K03584]
A4R28_28120: recombination protein RecR [K06187]
A4R28_05170: DNA recombination/repair protein RecA [K03553]
A4R28_18150: DNA polymerase I [K02335; EC 2.7.7.7]
A4R28_20250: Holliday junction DNA helicase RuvA [K03550]
A4R28_20245: Holliday junction DNA helicase RuvB [K03551; EC 5.6.2.4]
A4R28_20265: crossover junction endodeoxyribonuclease RuvC [K01159; EC 3.1.21.10]
A4R28_06395: ATP-dependent DNA helicase RecG [K03655; EC 5.6.2.4]
A4R28_06220: DNA polymerase III subunit alpha [K02337; EC 2.7.7.7]
A4R28_28380: DNA polymerase III subunit beta [K02338; EC 2.7.7.7]
A4R28_11535: hypothetical protein [K02338; EC 2.7.7.7]
A4R28_11810: hypothetical protein [K02338; EC 2.7.7.7]
A4R28_28100: DNA polymerase III subunit gamma/tau [K02343; EC 2.7.7.7]
holA (A4R28_24005): DNA polymerase III subunit delta [K02340; EC 2.7.7.7]
A4R28_07675: DNA polymerase III subunit delta' [K02341; EC 2.7.7.7]
A4R28_24085: DNA polymerase III subunit epsilon [K02342; EC 2.7.7.7]
A4R28_03380: DNA polymerase III subunit chi [K02339; EC 2.7.7.7]
A4R28_22555: primosomal protein N' [K04066; EC 5.6.2.4]
